# Purine metabolism - Rhodococcus sp. DK17
KEGG pathway rhdk00230
Organism: Rhodococcus sp. DK17 (Prokaryotes > Bacteria > Actinomycetota > Rhodococcus)
Genes are placed on KEGG's reference pathway by orthology. The organism may not use every step.
Only part of this genome's gene assignments is listed here.
Class: Metabolism > Nucleotide metabolism

## De novo purine biosynthesis, PRPP + glutamine => IMP (module M00048, complete in this genome)
Step 1: 5-Phospho-alpha-D-ribose 1-diphosphate + L-Glutamine => 5-Phosphoribosylamine. 5-Phosphoribosylamine + Diphosphate + L-Glutamate <=> L-Glutamine + 5-Phospho-alpha-D-ribose 1-diphosphate + H2O (R01072, EC 2.4.2.14). Catalysed by amidophosphoribosyltransferase: purF (PST05_24715).
Step 2: 5-Phosphoribosylamine => 5'-Phosphoribosylglycinamide. Reaction R04144.
Step 3: 5'-Phosphoribosylglycinamide => 5'-Phosphoribosyl-N-formylglycinamide. Reaction R04325 or R06974.
Step 4: 5'-Phosphoribosyl-N-formylglycinamide => 2-(Formamido)-N1-(5'-phosphoribosyl)acetamidine. ATP + 5'-Phosphoribosyl-N-formylglycinamide + L-Glutamine + H2O <=> ADP + Orthophosphate + 2-(Formamido)-N1-(5'-phosphoribosyl)acetamidine + L-Glutamate (R04463, EC 6.3.5.3). Catalysed by phosphoribosylformylglycinamidine synthase subunit PurS: purS (PST05_24645); phosphoribosylformylglycinamidine synthase subunit PurQ / glutaminase: purQ (PST05_24650); phosphoribosylformylglycinamidine synthase subunit PurL: purL (PST05_24690).
Step 5: 2-(Formamido)-N1-(5'-phosphoribosyl)acetamidine => Aminoimidazole ribotide. ATP + 2-(Formamido)-N1-(5'-phosphoribosyl)acetamidine <=> ADP + Orthophosphate + Aminoimidazole ribotide (R04208, EC 6.3.3.1). Catalysed by phosphoribosylformylglycinamidine cyclo-ligase: purM (PST05_24720).
Step 6: Aminoimidazole ribotide => 5-Carboxyamino-1-(5-phospho-D-ribosyl)imidazole. Reaction R07404.
Step 7: 5-Carboxyamino-1-(5-phospho-D-ribosyl)imidazole <=> 1-(5-Phospho-D-ribosyl)-5-amino-4-imidazolecarboxylate. Reaction R07405.
Step 8: 1-(5-Phospho-D-ribosyl)-5-amino-4-imidazolecarboxylate <=> 1-(5'-Phosphoribosyl)-5-amino-4-(N-succinocarboxamide)-imidazole. ATP + 1-(5-Phospho-D-ribosyl)-5-amino-4-imidazolecarboxylate + L-Aspartate <=> ADP + Orthophosphate + 1-(5'-Phosphoribosyl)-5-amino-4-(N-succinocarboxamide)-imidazole (R04591, EC 6.3.2.6). Catalysed by phosphoribosylaminoimidazole-succinocarboxamide synthase: PST05_24595.
Step 9: 1-(5'-Phosphoribosyl)-5-amino-4-(N-succinocarboxamide)-imidazole <=> 1-(5'-Phosphoribosyl)-5-amino-4-imidazolecarboxamide. 1-(5'-Phosphoribosyl)-5-amino-4-(N-succinocarboxamide)-imidazole <=> Fumarate + 1-(5'-Phosphoribosyl)-5-amino-4-imidazolecarboxamide (R04559, EC 4.3.2.2). Catalysed by adenylosuccinate lyase: purB (PST05_24445).
Step 10: 1-(5'-Phosphoribosyl)-5-amino-4-imidazolecarboxamide => 1-(5'-Phosphoribosyl)-5-formamido-4-imidazolecarboxamide. 10-Formyltetrahydrofolate + 1-(5'-Phosphoribosyl)-5-amino-4-imidazolecarboxamide <=> Tetrahydrofolate + 1-(5'-Phosphoribosyl)-5-formamido-4-imidazolecarboxamide (R04560, EC 2.1.2.3). Catalysed by phosphoribosylaminoimidazolecarboxamide formyltransferase / IMP cyclohydrolase: purH (PST05_28415).
Step 11: 1-(5'-Phosphoribosyl)-5-formamido-4-imidazolecarboxamide <=> IMP. IMP + H2O <=> 1-(5'-Phosphoribosyl)-5-formamido-4-imidazolecarboxamide (R01127, EC 3.5.4.10). Catalysed by phosphoribosylaminoimidazolecarboxamide formyltransferase / IMP cyclohydrolase: purH.

## Purine degradation, xanthine => urea (module M00546, complete in this genome)
Step 1: Xanthine => Urate. Xanthine + NAD+ + H2O <=> Urate + NADH + H+ (R02103, EC 1.17.1.4). Catalysed by xanthine dehydrogenase YagR molybdenum-binding subunit: PST05_00695.
Step 2: Urate => 5-Hydroxyisourate. Urate + Oxygen + H2O <=> 5-Hydroxyisourate + Hydrogen peroxide (R02106, EC 1.7.3.3). Catalysed by urate oxidase: pucL (PST05_08015), pucL (PST05_23040).
Step 3: 5-Hydroxyisourate => 5-Hydroxy-2-oxo-4-ureido-2,5-dihydro-1H-imidazole-5-carboxylate. 5-Hydroxyisourate + H2O <=> 5-Hydroxy-2-oxo-4-ureido-2,5-dihydro-1H-imidazole-5-carboxylate (R06601, EC 3.5.2.17). Catalysed by 5-hydroxyisourate hydrolase: uraH (PST05_08010), uraH (PST05_23045).
Step 4: 5-Hydroxy-2-oxo-4-ureido-2,5-dihydro-1H-imidazole-5-carboxylate => (S)-Allantoin. Reaction R06604.
Step 5: (S)-Allantoin <=> Allantoate. (S)-Allantoin + H2O <=> Allantoate (R02425, EC 3.5.2.5). Catalysed by allantoinase: puuE (PST05_23095).
Step 6: Allantoate <=> Urea. Allantoate + H2O <=> (S)-Ureidoglycolate + Urea (R02422, EC 3.5.3.4). Catalysed by allantoicase: alc (PST05_13045).

## Adenine ribonucleotide biosynthesis, IMP => ADP,ATP (module M00049, complete in this genome)
Step 1: IMP => N6-(1,2-Dicarboxyethyl)-AMP. Reaction R01135.
Step 2: N6-(1,2-Dicarboxyethyl)-AMP => AMP. N6-(1,2-Dicarboxyethyl)-AMP <=> Fumarate + AMP (R01083, EC 4.3.2.2). Catalysed by adenylosuccinate lyase: purB.
Step 3: AMP <=> ADP. Reaction R00127 or R00333.
Step 4: ADP <=> ATP. ATP + NDP <=> ADP + Nucleoside triphosphate (R00331, EC 2.7.4.6). Catalysed by nucleoside-diphosphate kinase: ndk (PST05_06745).

## Deoxyribonucleotide biosynthesis, ADP/GDP/CDP/UDP => dATP/dGTP/dCTP/dUTP (module M00053, partly present)
Step 1: ADP => dADP. dADP + Thioredoxin disulfide + H2O <=> Thioredoxin + ADP (R02017, EC 1.17.4.1). Catalysed by ribonucleoside-diphosphate reductase alpha chain: nrdE (PST05_32865).
Step 2: dADP <=> dATP. ATP + dADP <=> ADP + dATP (R01137, EC 2.7.4.6). Catalysed by nucleoside-diphosphate kinase: ndk.
Step 3: New starting compound: GDP => dGDP. dGDP + Thioredoxin disulfide + H2O <=> GDP + Thioredoxin (R02019, EC 1.17.4.1). Catalysed by ribonucleoside-diphosphate reductase alpha chain: nrdE.
Step 4: dGDP <=> dGTP. ATP + dGDP <=> ADP + dGTP (R01857, EC 2.7.4.6). Catalysed by nucleoside-diphosphate kinase: ndk.
Step 5: New starting compound: CDP => dCDP. dCDP + Thioredoxin disulfide + H2O <=> Thioredoxin + CDP (R02024, EC 1.17.4.1). Catalysed by ribonucleoside-diphosphate reductase alpha chain: nrdE.
Step 6: dCDP => dCTP. ATP + dCDP <=> ADP + dCTP (R02326, EC 2.7.4.6). Catalysed by nucleoside-diphosphate kinase: ndk.
Step 7: New starting compound: UDP => dUDP. dUDP + Thioredoxin disulfide + H2O <=> Thioredoxin + UDP (R02018, EC 1.17.4.1). Catalysed by ribonucleoside-diphosphate reductase alpha chain: nrdE.
Step 8: dUDP => dUTP. ATP + dUDP <=> ADP + dUTP (R02331, EC 2.7.4.6). Catalysed by nucleoside-diphosphate kinase: ndk.

## Guanine ribonucleotide biosynthesis, IMP => GDP,GTP (module M00050, partly present)
Step 1: IMP => Xanthosine 5'-phosphate. Reaction R01130.
Step 2: Xanthosine 5'-phosphate => GMP. ATP + Xanthosine 5'-phosphate + Ammonia <=> AMP + Diphosphate + GMP (R01230, EC 6.3.5.2). Catalysed by GMP synthase (glutamine-hydrolysing): guaA (PST05_31565). Alternatively: ATP + Xanthosine 5'-phosphate + L-Glutamine + H2O <=> AMP + Diphosphate + GMP + L-Glutamate (R01231, EC 6.3.5.2). Catalysed by GMP synthase (glutamine-hydrolysing): guaA.
Step 3: GMP <=> GDP. Reaction R00332.
Step 4: GDP <=> GTP. ATP + GDP <=> ADP + GTP (R00330, EC 2.7.4.6). Catalysed by nucleoside-diphosphate kinase: ndk.

## Further reactions
* Hypoxanthine => Xanthine. Hypoxanthine + NAD+ + H2O <=> Xanthine + NADH + H+ (R01768, EC 1.17.1.4). Catalysed by xanthine dehydrogenase YagR molybdenum-binding subunit: PST05_00695.
* Hypoxanthine => IMP. IMP + Diphosphate <=> Hypoxanthine + 5-Phospho-alpha-D-ribose 1-diphosphate (R01132, EC 2.4.2.8). Catalysed by hypoxanthine phosphoribosyltransferase: hpt (PST05_22460).
* Xanthine => Xanthosine 5'-phosphate. Xanthosine 5'-phosphate + Diphosphate <=> Xanthine + 5-Phospho-alpha-D-ribose 1-diphosphate (R02142, EC 2.4.2.8). Catalysed by hypoxanthine phosphoribosyltransferase: hpt.
* GMP => IMP. IMP + Ammonia + NADP+ <=> GMP + NADPH + H+ (R01134, EC 1.7.1.7). Catalysed by GMP reductase: PST05_36660.
* Guanine => GMP. GMP + Diphosphate <=> Guanine + 5-Phospho-alpha-D-ribose 1-diphosphate (R01229, EC 2.4.2.8). Catalysed by hypoxanthine phosphoribosyltransferase: hpt.
* dGTP => dGMP. dGTP + H2O <=> dGMP + Diphosphate (R01855, EC 3.6.1.-). Catalysed by XTP/dITP diphosphohydrolase: rdgB (PST05_07335).
* N6-Succino-2-amino-2'-deoxyadenylate => dZMP. N6-Succino-2-amino-2'-deoxyadenylate <=> dZMP + Fumarate (R12851, EC 4.3.2.2). Catalysed by adenylosuccinate lyase: purB.
* dZDP => dZTP. dZDP + ATP <=> dZTP + ADP (R12853, EC 2.7.4.6). Catalysed by nucleoside-diphosphate kinase: ndk.
* IDP <=> ITP. ATP + IDP <=> ADP + ITP (R00722, EC 2.7.4.6). Catalysed by nucleoside-diphosphate kinase: ndk.
* ITP => IMP. ITP + H2O <=> IMP + Diphosphate (R00720, EC 3.6.1.66). Catalysed by XTP/dITP diphosphohydrolase: rdgB.
* alpha-D-Ribose 1-phosphate <=> D-Ribose 5-phosphate (R01057, EC 5.4.2.2). Catalysed by phosphoglucomutase: pgm (PST05_32720).
* XTP => Xanthosine 5'-phosphate. XTP + H2O <=> Xanthosine 5'-phosphate + Diphosphate (R02720, EC 3.6.1.66). Catalysed by XTP/dITP diphosphohydrolase: rdgB.
* dIDP <=> dITP. ATP + dIDP <=> ADP + dITP (R03530, EC 2.7.4.6). Catalysed by nucleoside-diphosphate kinase: ndk.
* dITP => 2'-Deoxyinosine 5'-phosphate. dITP + H2O <=> 2'-Deoxyinosine 5'-phosphate + Diphosphate (R03531, EC 3.6.1.66). Catalysed by XTP/dITP diphosphohydrolase: rdgB.
* Sulfate => Adenylyl sulfate. ATP + Sulfate <=> Diphosphate + Adenylyl sulfate (R00529, EC 2.7.7.4). Catalysed by bifunctional enzyme CysN/CysC: cysC (PST05_06500), cysC (PST05_07760); sulfate adenylyltransferase subunit 2: cysD (PST05_06435), cysD (PST05_06495), cysD (PST05_07765).
* Adenylyl sulfate => 3'-Phosphoadenylyl sulfate. ATP + Adenylyl sulfate <=> ADP + 3'-Phosphoadenylyl sulfate (R00509, EC 2.7.1.25). Catalysed by bifunctional enzyme CysN/CysC: cysC.

## Modules complete in this genome
* De novo purine biosynthesis, PRPP + glutamine => IMP (M00048)
* Adenine ribonucleotide biosynthesis, IMP => ADP,ATP (M00049)
* Purine degradation, xanthine => urea (M00546)
